AGORA2 Enterococcus faecalis T3: genome-scale metabolic model of Enterococcus faecalis T3 (version 2.01)
AGORA2 reconstructs the metabolism of human-associated microbes: drafts from KBase/ModelSEED refined with the DEMETER pipeline (Heinken et al. 2023, PMID 36658342).

The model has 1568 reactions, 1486 metabolites and 1106 genes. Metabolites by compartment: cytosol 1309, extracellular space 177.

Subsystems (reactions, genes):
- Exchange/demand reaction: 189, 128
- Glycerophospholipid metabolism: 178, 59
- Transport, extracellular: 177, 186
- Fatty acid synthesis: 117, 7
- Nucleotide interconversion: 74, 54
- Cell wall biosynthesis: 61, 43
- Glycolysis/gluconeogenesis: 35, 65
- Xenobiotics metabolism: 33, 29
- Folate metabolism: 27, 29
- Ubiquinone and other terpenoid-quinone biosynthesis: 24, 12
- Pyruvate metabolism: 23, 44
- Purine catabolism: 23, 32
- Pentose phosphate pathway: 23, 29
- Arginine and proline metabolism: 22, 37
- Fructose and mannose metabolism: 22, 32
- Pyrimidine synthesis: 22, 18
- Pyrimidine catabolism: 20, 22
- Valine, leucine, and isoleucine metabolism: 19, 12
- Methionine and cysteine metabolism: 19, 31
- Peptide metabolism: 18, 2
- Flavonoid, isoflavonoid, and polyphenol metabolism: 17, 17
- Reactions with no subsystem: 16, 17
- Pentose and glucuronate interconversions: 15, 19
- Aminosugar metabolism: 14, 23
- NAD metabolism: 14, 17
- Miscellaneous: 13, 23
- Glycine, serine, alanine, and threonine metabolism: 13, 17
- Phenylalanine metabolism: 13, 18
- Starch and sucrose metabolism: 12, 19
- Terpenoid backbone biosynthesis: 12, 13
- Lysine metabolism: 11, 15
- Inositol phosphate metabolism: 11, 13
- Vitamin B12 metabolism: 11, 2
- Purine synthesis: 11, 14
- Thiamine metabolism: 11, 20
- CoA synthesis: 10, 13
- Galactose metabolism: 10, 20
- Propanoate metabolism: 9, 15
- Glutamate metabolism: 9, 12
- Vitamin B2 metabolism: 8, 12
- Glyoxylate and dicarboxylate metabolism: 7, 8
- Tyrosine metabolism: 7, 14
- Alanine and aspartate metabolism: 7, 8
- Heme synthesis: 7, 1
- Squalene and cholesterol synthesis: 7, 14
- Tryptophan metabolism: 6, 5
- Vitamin B6 metabolism: 6, 7
- Plant polysaccharide degradation: 6, 4
- Sphingolipid metabolism: 6, 9
- Drug metabolism: 6, 7
- Glutathione metabolism: 6, 8
- N-glycan degradation: 6, 7
- Urea cycle: 6, 8
- Bile acid metabolism: 6, 6
- Beta-alanine metabolism: 5, 11
- Fatty acid oxidation: 5, 10
- Sulfur metabolism: 5, 14
- O-glycan degradation: 5, 5
- Selenoamino acid metabolism: 5, 7
- Butanoate metabolism: 4, 5
- Nucleotide salvage pathway: 4, 8
- Ascorbate and aldarate metabolism: 4, 6
- Citric acid cycle: 4, 8
- Nucleotide sugar metabolism: 4, 10
- Cholesterol metabolism: 4, 5
- Vitamin A metabolism: 4, 8
- Benzoate degradation: 3, 2
- Zeatin biosynthesis: 3, 3
- Biotin metabolism: 3, 7
- Histidine metabolism: 3, 4
- ROS detoxification: 3, 7
- Others: 3, 6
- Cyanoamino acid metabolism: 2, 3
- Aminobenzoate degradation: 2, 4
- Tropane, piperidine and pyridine alkaloid biosynthesis: 2, 1
- Atrazine degradation: 2, 4
- C5-branched dibasic acid metabolism: 2, 3
- Vitamin C metabolism: 2, 1
- Geraniol degradation: 2, 4
- tRNA Charging: 2, 1
- Lipopolysaccharide biosynthesis: 2, 3
- Histone phosphorylation: 2, 4
- Limonene and pinene degradation: 2, 2
- Unassigned: 2, 8
- Taurine and hypotaurine metabolism: 2, 2
- Carbon fixation pathways in prokaryotes: 1, 1
- Caffeine metabolism: 1, 1
- Toluene degradation: 1, 1
- Nicotine degradation: 1, 1
- Heparan sulfate degradation: 1, 1
- Tetrahydrobiopterin metabolism: 1, 1
- Xylene degradation: 1, 1
- Glycosphingolipid metabolism: 1, 2
- N-glycan metabolism: 1, 0
- Biosynthesis of siderophore group nonribosomal peptides: 1, 2
- Primary amine metabolism: 1, 2
- Chloroalkane and chloroalkene degradation: 1, 1
- Oxidative phosphorylation: 1, 2
- Lipoate metabolism: 1, 2
- CoA catabolism: 1, 1
- Bile acid synthesis: 1, 5